SRR9275357.asm1 (Gibbons-Lab/2021_microbiome_course_data): Carbohydrates and related molecules
Organism: an organism or community that the file does not name
11 reactions and 6 genes.
The model file names no subsystems; reactions are grouped by the subsystem or pathway that their identifiers have in BiGG, VMH, KEGG or MetaCyc, so a group may be only a fragment of its pathway.

1. Aldehyde dehydrogenase  propanal  NAD (ALDD3)
   H2O + NAD+ + Propanal → 2 H+ + NADH + Propionate (n-C3:0)  (cytosol)
   Genes: k141_16_41
   MetaNetX MNXR95751

2. Aldehyde dehydrogenase  aminoacetaldehyde  NAD (ALDD31_1)
   Aminoacetaldehyde C2H5NO + H2O + NAD+ → Glycine + 2 H+ + NADH  (cytosol)
   Genes: k141_16_41
   MetaNetX MNXR95752

3. Aldehyde dehydrogenase  methylmalonate semialdehyde  NAD (ALDD4x)
   H2O + S Methylmalonate semialdehyde + NAD+ → 2 H+ + Methylmalonate + NADH  (cytosol)
   Genes: k141_16_41
   MetaNetX MNXR95756

4. Aldehyde dehydrogenase  hexanal  NAD (ALDD6), EC 1.2.1.3, 1.2.1.36, 1.2.1.48, 1.2.1.5
   H2O + Hexanal + NAD+ → 2 H+ + Hexanoate (n-C6:0) + NADH  (cytosol)
   Genes: k141_16_41
   MetaNetX MNXR95758

5. Arabinose reductase (ARABRr), EC 1.1.1.2, 1.1.1.21
   L-Arabinose + H+ + NADPH ⇌ L Arabinitol + NADP+  (cytosol)
   Genes: k141_4_38
   MetaNetX MNXR95911

6. FORAMD, EC 3.5.1.49
   Formamide + H2O → Formate + Ammonium  (cytosol)
   Genes: k141_70_31
   Rhea 21948, 21949; KEGG R00524; MetaNetX MNXR99615

7. Alpha N arabinofuranosidase (LAAF)
   Alpha L Arabinan + 3 H2O → 3 L-Arabinose  (extracellular space)
   Genes: k141_46_39
   MetaNetX MNXR100955

8. Methyl cis aconitase (MCA)
   2-Methylcitrate ⇌ Methylisocitrate  (cytosol)
   MetaNetX MNXR95385

9. Maltodextrin glucosidase  dextrin (MLTG6)
   Dextrin + 2 H2O → 2 D-Glucose  (cytosol)
   Genes: k141_12_3
   MetaNetX MNXR101624

10. Succinate dehydrogenase (SUCD5_BS)
   FADH2 [cytosol] + 2 H+ [extracellular space] + Menaquinone 7 [cytosol] → FAD [cytosol] + 2 H+ [cytosol] + Menaquinol 7 [cytosol]
   MetaNetX MNXR104631

11. Tartrate decarboxylase (TARTDC), EC 4.1.1.73
   H+ + L-tartrate → CO2 + (R)-Glycerate  (cytosol)
   Genes: k141_20_65
   Rhea 13317, 13318; KEGG R01751; MetaNetX MNXR104719